One subsystem of The Consensus Genome-Scale Metabolic Model of Yeast (hongzhonglu/digital_cell_course), a genome-scale metabolic model of Saccharomyces cerevisiae S288C: 10 reactions and 7 genes.

1. ATP phosphoribosyltransferase, EC 2.4.2.17
   ATP + PRPP -> 5-phosphoribosyl-ATP + diphosphate  (cytoplasm)
   Genes: HIS1 [YER055C]

2. phosphoribosyl-ATP pyrophosphatase, EC 1.1.1.23, 3.5.4.19, 3.6.1.31
   5-phosphoribosyl-ATP + H2O -> 1-(5-phosphoribosyl)-5'-AMP + diphosphate + H+  (cytoplasm)
   Genes: HIS4 [YCL030C]

3. phosphoribosyl-AMP cyclohydrolase, EC 1.1.1.23, 3.5.4.19, 3.6.1.31
   1-(5-phosphoribosyl)-5'-AMP + H2O -> 1-(5-phospho-D-ribosyl)-5-[(5-phospho-D-ribosylamino)methylideneamino]imidazole-4-carboxamide  (cytoplasm)
   Genes: HIS4 [YCL030C]
   Evidence: PMID 7049842

4. 1-(5-phosphoribosyl)-5-[(5-phosphoribosylamino)methylideneamino)imidazole-4-carboxamide isomerase, EC 5.3.1.16
   1-(5-phospho-D-ribosyl)-5-[(5-phospho-D-ribosylamino)methylideneamino]imidazole-4-carboxamide -> 5-[(5-phospho-1-deoxy-D-ribulos-1-ylamino)methylideneamino]-1-(5-phospho-D-ribosyl)imidazole-4-carboxamide  (cytoplasm)
   Genes: HIS6 [YIL020C]

5. Imidazole-glycerol-3-phosphate synthase, EC 2.4.2.-, 4.1.3.-
   5-[(5-phospho-1-deoxy-D-ribulos-1-ylamino)methylideneamino]-1-(5-phospho-D-ribosyl)imidazole-4-carboxamide + L-glutamine -> AICAR + D-erythro-1-(imidazol-4-yl)glycerol 3-phosphate + H+ + L-glutamate  (cytoplasm)
   Genes: HIS7 [YBR248C]

6. imidazoleglycerol-phosphate dehydratase, EC 4.2.1.19
   D-erythro-1-(imidazol-4-yl)glycerol 3-phosphate -> 3-(imidazol-4-yl)-2-oxopropyl dihydrogen phosphate + H2O  (cytoplasm)
   Genes: HIS3 [YOR202W]

7. histidinol-phosphate transaminase, EC 2.6.1.9
   3-(imidazol-4-yl)-2-oxopropyl dihydrogen phosphate + L-glutamate -> 2-oxoglutarate + L-histidinol phosphate  (cytoplasm)
   Genes: HIS5 [YIL116W]

8. histidinol-phosphatase, EC 3.1.3.15
   H2O + L-histidinol phosphate -> L-histidinol + phosphate  (cytoplasm)
   Genes: HIS2 [YFR025C]

9. histidinol dehydrogenase, EC 1.1.1.23, 3.5.4.19, 3.6.1.31
   H2O + L-histidinol + 2 NAD -> 3 H+ + L-histidine + 2 NADH  (cytoplasm)
   Genes: HIS4 [YCL030C]

10. raffinose invertase
   H2O + raffinose -> D-fructose + melibiose  (extracellular)
   Evidence: PMID 4967422
   Note: model.S(612,2007) curated (PR #222)

Subsystem: Histidine metabolism